Transport in Saccharomyces cerevisiae S288C (part 35 of 50)
Subsystem of modelSCE_EST (edkerk/pcSecYeastSpecies), a genome-scale metabolic model of Saccharomyces cerevisiae S288C. It holds 9745 reactions and 290 genes.
The model file names no subsystems; reactions are grouped by the subsystem or pathway that their identifiers have in BiGG, VMH, KEGG or MetaCyc, so a group may be only a fragment of its pathway.

reaction | equation | compartment | EC | gene rule | PMID
YMR162C_COPII_ERGL_sec_Sec13p_Sec31p_Sec16p_Sed4p_Sec5p_Sec17p_complex: YMR162C_COPII_common_ERGLA_Sec12p_Sar1p_Sec23p_Sec24p_Erv29p COPII formation | YMR162C_COP_coated [endoplasmic reticulum] => YMR162C_COP_coated [cytoplasm] | several | - | - | -
YMR162C_COPII_ERGL_sec_Ypt1p_Uso1p_bug1p_Bet3p_Bet5p_Trs20p_Trs23p_Trs31p_Trs33p_complex: YMR162C_COPII_common_ERGLA_Ypt1p_Uso1p_bug1p_Bet3p_Bet5p_Trs20p_Trs23p_Trs31p_Trs33p COPII fusion | H2O [cytoplasm] + GTP [cytoplasm] + YMR162C_COP_coated [cytoplasm] => H+ [cytoplasm] + phosphate [cytoplasm] + GDP [cytoplasm] + YMR162C [Golgi] | several | - | - | -
YMR162C_transportFromGolgiToOthercompartment: YMR162C mature transportFromGolgiToOthercompartment | YMR162C_mature [Golgi] => YMR162C_folding [Golgi membrane] | several | - | - | -
r_3813_2_fwd_complex_formation | YMR162C_folding [Golgi membrane] => r_3813_2_fwd_complex [cytoplasm] | several | - | - | -
r_3813_2_rvs_complex_formation | YMR162C_folding [Golgi membrane] => r_3813_2_rvs_complex [cytoplasm] | several | - | - | -
r_3814_2_fwd_complex_formation | YMR162C_folding [Golgi membrane] => r_3814_2_fwd_complex [cytoplasm] | several | - | - | -
r_3814_2_rvs_complex_formation | YMR162C_folding [Golgi membrane] => r_3814_2_rvs_complex [cytoplasm] | several | - | - | -
r_3815_2_fwd_complex_formation | YMR162C_folding [Golgi membrane] => r_3815_2_fwd_complex [cytoplasm] | several | - | - | -
r_3815_2_rvs_complex_formation | YMR162C_folding [Golgi membrane] => r_3815_2_rvs_complex [cytoplasm] | several | - | - | -
r_3816_2_fwd_complex_formation | YMR162C_folding [Golgi membrane] => r_3816_2_fwd_complex [cytoplasm] | several | - | - | -
r_3816_2_rvs_complex_formation | YMR162C_folding [Golgi membrane] => r_3816_2_rvs_complex [cytoplasm] | several | - | - | -
r_3817_2_fwd_complex_formation | YMR162C_folding [Golgi membrane] => r_3817_2_fwd_complex [cytoplasm] | several | - | - | -
r_3817_2_rvs_complex_formation | YMR162C_folding [Golgi membrane] => r_3817_2_rvs_complex [cytoplasm] | several | - | - | -
r_3818_2_fwd_complex_formation | YMR162C_folding [Golgi membrane] => r_3818_2_fwd_complex [cytoplasm] | several | - | - | -
r_3818_2_rvs_complex_formation | YMR162C_folding [Golgi membrane] => r_3818_2_rvs_complex [cytoplasm] | several | - | - | -
r_3819_2_fwd_complex_formation | YMR162C_folding [Golgi membrane] => r_3819_2_fwd_complex [cytoplasm] | several | - | - | -
r_3819_2_rvs_complex_formation | YMR162C_folding [Golgi membrane] => r_3819_2_rvs_complex [cytoplasm] | several | - | - | -
r_3820_2_fwd_complex_formation | YMR162C_folding [Golgi membrane] => r_3820_2_fwd_complex [cytoplasm] | several | - | - | -
r_3820_2_rvs_complex_formation | YMR162C_folding [Golgi membrane] => r_3820_2_rvs_complex [cytoplasm] | several | - | - | -
r_4308_complex_formation | YMR162C_folding [Golgi membrane] => r_4308_complex [cytoplasm] | several | - | - | -
YMR189W_importing_m: Importing YMR189W into m | YMR189W_peptide [cytoplasm] => YMR189W_peptide [mitochondrion] | several | - | - | -
YMR189W_subunit_export_m: export YMR189W subunit from m | YMR189W_subunit [mitochondrion] => YMR189W_subunit [cytoplasm] | several | - | - | -
YMR202W_co_translation_TC_sec_SPC_complex: YMR202W Signal peptidase | H2O [cytoplasm] + YMR202W_translocate_3 [cytoplasm] => YMR202W [endoplasmic reticulum] + YMR202W_sp [endoplasmic reticulum] | several | - | - | -
YMR202W_export_sp_to_c: YMR202W_export sp to cytosol | YMR202W_sp [endoplasmic reticulum] => YMR202W_sp [cytoplasm] | several | - | - | -
YMR202W_ERADM_sec_Sbh1p_Sss1p_Ssh1p_Cdc48p_Ubx2p_Ufd1p_Npl4p_complex | 8 Ubiquitin_for_Transfer [cytoplasm] + YMR202W_misf_G5 [endoplasmic reticulum] => 8 Ubiquitin [cytoplasm] + YMR202W_misf_G6 [cytoplasm] | several | - | - | -
YMR202W_COPII_ERGL_sec_Sec13p_Sec31p_Sec16p_Sed4p_Sec5p_Sec17p_complex: YMR202W_COPII_common_ERGLA_Sec12p_Sar1p_Sec23p_Sec24p_Erv29p COPII formation | YMR202W_COP_coated [endoplasmic reticulum] => YMR202W_COP_coated [cytoplasm] | several | - | - | -
YMR202W_COPII_ERGL_sec_Ypt1p_Uso1p_bug1p_Bet3p_Bet5p_Trs20p_Trs23p_Trs31p_Trs33p_complex: YMR202W_COPII_common_ERGLA_Ypt1p_Uso1p_bug1p_Bet3p_Bet5p_Trs20p_Trs23p_Trs31p_Trs33p COPII fusion | H2O [cytoplasm] + GTP [cytoplasm] + YMR202W_COP_coated [cytoplasm] => H+ [cytoplasm] + phosphate [cytoplasm] + GDP [cytoplasm] + YMR202W [Golgi] | several | - | - | -
YMR202W_GLER_COPI_formation_sec_Arf1p_Gea1p_Gea2p_Rer1p_Erd2p_Cop1p_Sec26p_Sec27p_Sec21p_Ret2p_Sec28p_Ret3p_complex: YMR202W mature GLER COPI formation Arf1p Gea1p Gea2p Rer1p Erd2p Cop1p Sec26p Sec27p Sec21p Ret2p Sec28p Ret3p | 2 H2O [cytoplasm] + 2 GTP [cytoplasm] + YMR202W_mature [Golgi] => 2 H+ [cytoplasm] + 2 phosphate [cytoplasm] + 2 GDP [cytoplasm] + YMR202W_mature_COPI_G1 [cytoplasm] | several | - | - | -
YMR202W_GLER_COPI_uncoating_and_fission_sec_Rer1p_Ret2p_Cop1p_Sec27p_Sec21p_Bet1p_complex: YMR202W mature GLER COPI uncoating and fission Rer1p Ret2p Cop1p Sec27p Sec21p Bet1p | YMR202W_mature_COPI_G1 [cytoplasm] => YMR202W_mature [endoplasmic reticulum] | several | - | - | -
YMR202W_GLER3_Final_demand: YMR202W_mature_GLER3_final demand | YMR202W_mature [endoplasmic reticulum] => YMR202W_folding [endoplasmic reticulum membrane] | several | - | - | -
r_0243_complex_formation | YMR202W_folding [endoplasmic reticulum membrane] => r_0243_complex [cytoplasm] | several | - | - | -
YMR207C_importing_m: Importing YMR207C into m | YMR207C_peptide [cytoplasm] => YMR207C_peptide [mitochondrion] | several | - | - | -
YMR207C_subunit_export_m: export YMR207C subunit from m | YMR207C_subunit [mitochondrion] => YMR207C_subunit [cytoplasm] | several | - | - | -
YMR226C_importing_n: Importing YMR226C into n | YMR226C_peptide [cytoplasm] => YMR226C_peptide [nucleus] | several | - | - | -
YMR226C_subunit_export_n: export YMR226C subunit from n | YMR226C_subunit [nucleus] => YMR226C_subunit [cytoplasm] | several | - | - | -
YMR241W_importing_m: Importing YMR241W into m | YMR241W_peptide [cytoplasm] => YMR241W_peptide [mitochondrion] | several | - | - | -
YMR241W_subunit_export_m: export YMR241W subunit from m | YMR241W_subunit [mitochondrion] => YMR241W_subunit [cytoplasm] | several | - | - | -
YMR243C_importing_m: Importing YMR243C into m | YMR243C_peptide [cytoplasm] => YMR243C_peptide [mitochondrion] | several | - | - | -
YMR243C_subunit_export_m: export YMR243C subunit from m | YMR243C_subunit [mitochondrion] => YMR243C_subunit [cytoplasm] | several | - | - | -
YMR256C_importing_m: Importing YMR256C into m | YMR256C_peptide [cytoplasm] => YMR256C_peptide [mitochondrion] | several | - | - | -
YMR256C_subunit_export_m: export YMR256C subunit from m | YMR256C_subunit [mitochondrion] => YMR256C_subunit [cytoplasm] | several | - | - | -
YMR267W_importing_m: Importing YMR267W into m | YMR267W_peptide [cytoplasm] => YMR267W_peptide [mitochondrion] | several | - | - | -
YMR267W_subunit_export_m: export YMR267W subunit from m | YMR267W_subunit [mitochondrion] => YMR267W_subunit [cytoplasm] | several | - | - | -
YMR272C_Post_translation_PSTA_sec_BIP_NEFS_complex | 10 H2O [cytoplasm] + 10 ATP [cytoplasm] + YMR272C_translocate_3 [cytoplasm] => 10 H+ [cytoplasm] + 10 phosphate [cytoplasm] + 10 ADP [cytoplasm] + YMR272C [endoplasmic reticulum] | several | - | - | -
YMR272C_ERADM_sec_Sbh1p_Sss1p_Ssh1p_Cdc48p_Ubx2p_Ufd1p_Npl4p_complex | 8 Ubiquitin_for_Transfer [cytoplasm] + YMR272C_misf_G5 [endoplasmic reticulum] => 8 Ubiquitin [cytoplasm] + YMR272C_misf_G6 [cytoplasm] | several | - | - | -
YMR272C_COPII_ERGL_sec_Sec13p_Sec31p_Sec16p_Sed4p_Sec5p_Sec17p_complex: YMR272C_COPII_common_ERGLA_Sec12p_Sar1p_Sec23p_Sec24p_Erv29p COPII formation | YMR272C_COP_coated [endoplasmic reticulum] => YMR272C_COP_coated [cytoplasm] | several | - | - | -
YMR272C_COPII_ERGL_sec_Ypt1p_Uso1p_bug1p_Bet3p_Bet5p_Trs20p_Trs23p_Trs31p_Trs33p_complex: YMR272C_COPII_common_ERGLA_Ypt1p_Uso1p_bug1p_Bet3p_Bet5p_Trs20p_Trs23p_Trs31p_Trs33p COPII fusion | H2O [cytoplasm] + GTP [cytoplasm] + YMR272C_COP_coated [cytoplasm] => H+ [cytoplasm] + phosphate [cytoplasm] + GDP [cytoplasm] + YMR272C [Golgi] | several | - | - | -
YMR272C_GLER_COPI_formation_sec_Arf1p_Gea1p_Gea2p_Rer1p_Erd2p_Cop1p_Sec26p_Sec27p_Sec21p_Ret2p_Sec28p_Ret3p_complex: YMR272C mature GLER COPI formation Arf1p Gea1p Gea2p Rer1p Erd2p Cop1p Sec26p Sec27p Sec21p Ret2p Sec28p Ret3p | 2 H2O [cytoplasm] + 2 GTP [cytoplasm] + YMR272C_mature [Golgi] => 2 H+ [cytoplasm] + 2 phosphate [cytoplasm] + 2 GDP [cytoplasm] + YMR272C_mature_COPI_G1 [cytoplasm] | several | - | - | -
YMR272C_GLER_COPI_uncoating_and_fission_sec_Rer1p_Ret2p_Cop1p_Sec27p_Sec21p_Bet1p_complex: YMR272C mature GLER COPI uncoating and fission Rer1p Ret2p Cop1p Sec27p Sec21p Bet1p | YMR272C_mature_COPI_G1 [cytoplasm] => YMR272C_mature [endoplasmic reticulum] | several | - | - | -
YMR272C_GLER3_Final_demand: YMR272C_mature_GLER3_final demand | YMR272C_mature [endoplasmic reticulum] => YMR272C_folding [endoplasmic reticulum membrane] | several | - | - | -
r_0260_complex_formation | YMR272C_folding [endoplasmic reticulum membrane] => r_0260_complex [cytoplasm] | several | - | - | -
r_0262_complex_formation | YMR272C_folding [endoplasmic reticulum membrane] => r_0262_complex [cytoplasm] | several | - | - | -
r_0267_complex_formation | YMR272C_folding [endoplasmic reticulum membrane] => r_0267_complex [cytoplasm] | several | - | - | -
r_0268_complex_formation | YMR272C_folding [endoplasmic reticulum membrane] => r_0268_complex [cytoplasm] | several | - | - | -
r_0269_complex_formation | YMR272C_folding [endoplasmic reticulum membrane] => r_0269_complex [cytoplasm] | several | - | - | -
r_0270_complex_formation | YMR272C_folding [endoplasmic reticulum membrane] => r_0270_complex [cytoplasm] | several | - | - | -
YMR281W_co_translation_TC_sec_SPC_complex: YMR281W Signal peptidase | H2O [cytoplasm] + YMR281W_translocate_3 [cytoplasm] => YMR281W [endoplasmic reticulum] + YMR281W_sp [endoplasmic reticulum] | several | - | - | -
YMR281W_export_sp_to_c: YMR281W_export sp to cytosol | YMR281W_sp [endoplasmic reticulum] => YMR281W_sp [cytoplasm] | several | - | - | -
YMR281W_ERADM_sec_Sbh1p_Sss1p_Ssh1p_Cdc48p_Ubx2p_Ufd1p_Npl4p_complex | 8 Ubiquitin_for_Transfer [cytoplasm] + YMR281W_misf_G5 [endoplasmic reticulum] => 8 Ubiquitin [cytoplasm] + YMR281W_misf_G6 [cytoplasm] | several | - | - | -
YMR281W_COPII_ERGL_sec_Sec13p_Sec31p_Sec16p_Sed4p_Sec5p_Sec17p_complex: YMR281W_COPII_common_ERGLA_Sec12p_Sar1p_Sec23p_Sec24p_Erv29p COPII formation | YMR281W_COP_coated [endoplasmic reticulum] => YMR281W_COP_coated [cytoplasm] | several | - | - | -
YMR281W_COPII_ERGL_sec_Ypt1p_Uso1p_bug1p_Bet3p_Bet5p_Trs20p_Trs23p_Trs31p_Trs33p_complex: YMR281W_COPII_common_ERGLA_Ypt1p_Uso1p_bug1p_Bet3p_Bet5p_Trs20p_Trs23p_Trs31p_Trs33p COPII fusion | H2O [cytoplasm] + GTP [cytoplasm] + YMR281W_COP_coated [cytoplasm] => H+ [cytoplasm] + phosphate [cytoplasm] + GDP [cytoplasm] + YMR281W [Golgi] | several | - | - | -
YMR281W_GLER_COPI_formation_sec_Arf1p_Gea1p_Gea2p_Rer1p_Erd2p_Cop1p_Sec26p_Sec27p_Sec21p_Ret2p_Sec28p_Ret3p_complex: YMR281W mature GLER COPI formation Arf1p Gea1p Gea2p Rer1p Erd2p Cop1p Sec26p Sec27p Sec21p Ret2p Sec28p Ret3p | 2 H2O [cytoplasm] + 2 GTP [cytoplasm] + YMR281W_mature [Golgi] => 2 H+ [cytoplasm] + 2 phosphate [cytoplasm] + 2 GDP [cytoplasm] + YMR281W_mature_COPI_G1 [cytoplasm] | several | - | - | -
YMR281W_GLER_COPI_uncoating_and_fission_sec_Rer1p_Ret2p_Cop1p_Sec27p_Sec21p_Bet1p_complex: YMR281W mature GLER COPI uncoating and fission Rer1p Ret2p Cop1p Sec27p Sec21p Bet1p | YMR281W_mature_COPI_G1 [cytoplasm] => YMR281W_mature [endoplasmic reticulum] | several | - | - | -
YMR281W_GLER3_Final_demand: YMR281W_mature_GLER3_final demand | YMR281W_mature [endoplasmic reticulum] => YMR281W_folding [endoplasmic reticulum membrane] | several | - | - | -
r_0518_fwd_complex_formation | YMR281W_folding [endoplasmic reticulum membrane] => r_0518_fwd_complex [cytoplasm] | several | - | - | -
r_0518_rvs_complex_formation | YMR281W_folding [endoplasmic reticulum membrane] => r_0518_rvs_complex [cytoplasm] | several | - | - | -
r_4702_complex_formation | YMR281W_folding [endoplasmic reticulum membrane] => r_4702_complex [cytoplasm] | several | - | - | -
YMR293C_importing_m: Importing YMR293C into m | YMR293C_peptide [cytoplasm] => YMR293C_peptide [mitochondrion] | several | - | - | -
YMR293C_subunit_export_m: export YMR293C subunit from m | YMR293C_subunit [mitochondrion] => YMR293C_subunit [cytoplasm] | several | - | - | -
YMR296C_Post_translation_PSTA_sec_BIP_NEFS_complex | 14 H2O [cytoplasm] + 14 ATP [cytoplasm] + YMR296C_translocate_3 [cytoplasm] => 14 H+ [cytoplasm] + 14 phosphate [cytoplasm] + 14 ADP [cytoplasm] + YMR296C [endoplasmic reticulum] | several | - | - | -
YMR296C_ERADM_sec_Sbh1p_Sss1p_Ssh1p_Cdc48p_Ubx2p_Ufd1p_Npl4p_complex | 8 Ubiquitin_for_Transfer [cytoplasm] + YMR296C_misf_G5 [endoplasmic reticulum] => 8 Ubiquitin [cytoplasm] + YMR296C_misf_G6 [cytoplasm] | several | - | - | -
YMR296C_COPII_ERGL_sec_Sec13p_Sec31p_Sec16p_Sed4p_Sec5p_Sec17p_complex: YMR296C_COPII_common_ERGLA_Sec12p_Sar1p_Sec23p_Sec24p_Erv29p COPII formation | YMR296C_COP_coated [endoplasmic reticulum] => YMR296C_COP_coated [cytoplasm] | several | - | - | -
YMR296C_COPII_ERGL_sec_Ypt1p_Uso1p_bug1p_Bet3p_Bet5p_Trs20p_Trs23p_Trs31p_Trs33p_complex: YMR296C_COPII_common_ERGLA_Ypt1p_Uso1p_bug1p_Bet3p_Bet5p_Trs20p_Trs23p_Trs31p_Trs33p COPII fusion | H2O [cytoplasm] + GTP [cytoplasm] + YMR296C_COP_coated [cytoplasm] => H+ [cytoplasm] + phosphate [cytoplasm] + GDP [cytoplasm] + YMR296C [Golgi] | several | - | - | -
YMR296C_GLER_COPI_formation_sec_Arf1p_Gea1p_Gea2p_Rer1p_Erd2p_Cop1p_Sec26p_Sec27p_Sec21p_Ret2p_Sec28p_Ret3p_complex: YMR296C mature GLER COPI formation Arf1p Gea1p Gea2p Rer1p Erd2p Cop1p Sec26p Sec27p Sec21p Ret2p Sec28p Ret3p | 2 H2O [cytoplasm] + 2 GTP [cytoplasm] + YMR296C_mature [Golgi] => 2 H+ [cytoplasm] + 2 phosphate [cytoplasm] + 2 GDP [cytoplasm] + YMR296C_mature_COPI_G1 [cytoplasm] | several | - | - | -
YMR296C_GLER_COPI_uncoating_and_fission_sec_Rer1p_Ret2p_Cop1p_Sec27p_Sec21p_Bet1p_complex: YMR296C mature GLER COPI uncoating and fission Rer1p Ret2p Cop1p Sec27p Sec21p Bet1p | YMR296C_mature_COPI_G1 [cytoplasm] => YMR296C_mature [endoplasmic reticulum] | several | - | - | -
YMR296C_GLER3_Final_demand: YMR296C_mature_GLER3_final demand | YMR296C_mature [endoplasmic reticulum] => YMR296C_folding [endoplasmic reticulum membrane] | several | - | - | -
YMR298W_co_translation_TC_sec_SPC_complex: YMR298W Signal peptidase | H2O [cytoplasm] + YMR298W_translocate_3 [cytoplasm] => YMR298W [endoplasmic reticulum] + YMR298W_sp [endoplasmic reticulum] | several | - | - | -
YMR298W_export_sp_to_c: YMR298W_export sp to cytosol | YMR298W_sp [endoplasmic reticulum] => YMR298W_sp [cytoplasm] | several | - | - | -
YMR298W_ERADM_sec_Sbh1p_Sss1p_Ssh1p_Cdc48p_Ubx2p_Ufd1p_Npl4p_complex | 8 Ubiquitin_for_Transfer [cytoplasm] + YMR298W_misf_G5 [endoplasmic reticulum] => 8 Ubiquitin [cytoplasm] + YMR298W_misf_G6 [cytoplasm] | several | - | - | -
YMR298W_COPII_ERGL_sec_Sec13p_Sec31p_Sec16p_Sed4p_Sec5p_Sec17p_complex: YMR298W_COPII_common_ERGLA_Sec12p_Sar1p_Sec23p_Sec24p_Erv29p COPII formation | YMR298W_COP_coated [endoplasmic reticulum] => YMR298W_COP_coated [cytoplasm] | several | - | - | -
YMR298W_COPII_ERGL_sec_Ypt1p_Uso1p_bug1p_Bet3p_Bet5p_Trs20p_Trs23p_Trs31p_Trs33p_complex: YMR298W_COPII_common_ERGLA_Ypt1p_Uso1p_bug1p_Bet3p_Bet5p_Trs20p_Trs23p_Trs31p_Trs33p COPII fusion | H2O [cytoplasm] + GTP [cytoplasm] + YMR298W_COP_coated [cytoplasm] => H+ [cytoplasm] + phosphate [cytoplasm] + GDP [cytoplasm] + YMR298W [Golgi] | several | - | - | -
YMR298W_GLER_COPI_formation_sec_Arf1p_Gea1p_Gea2p_Rer1p_Erd2p_Cop1p_Sec26p_Sec27p_Sec21p_Ret2p_Sec28p_Ret3p_complex: YMR298W mature GLER COPI formation Arf1p Gea1p Gea2p Rer1p Erd2p Cop1p Sec26p Sec27p Sec21p Ret2p Sec28p Ret3p | 2 H2O [cytoplasm] + 2 GTP [cytoplasm] + YMR298W_mature [Golgi] => 2 H+ [cytoplasm] + 2 phosphate [cytoplasm] + 2 GDP [cytoplasm] + YMR298W_mature_COPI_G1 [cytoplasm] | several | - | - | -
YMR298W_GLER_COPI_uncoating_and_fission_sec_Rer1p_Ret2p_Cop1p_Sec27p_Sec21p_Bet1p_complex: YMR298W mature GLER COPI uncoating and fission Rer1p Ret2p Cop1p Sec27p Sec21p Bet1p | YMR298W_mature_COPI_G1 [cytoplasm] => YMR298W_mature [endoplasmic reticulum] | several | - | - | -
YMR298W_GLER3_Final_demand: YMR298W_mature_GLER3_final demand | YMR298W_mature [endoplasmic reticulum] => YMR298W_folding [endoplasmic reticulum membrane] | several | - | - | -
YMR301C_importing_m: Importing YMR301C into m | YMR301C_peptide [cytoplasm] => YMR301C_peptide [mitochondrion] | several | - | - | -
YMR301C_subunit_export_m: export YMR301C subunit from m | YMR301C_subunit [mitochondrion] => YMR301C_subunit [cytoplasm] | several | - | - | -
YMR306W_Post_translation_PSTA_sec_BIP_NEFS_complex | 45 H2O [cytoplasm] + 45 ATP [cytoplasm] + YMR306W_translocate_3 [cytoplasm] => 45 H+ [cytoplasm] + 45 phosphate [cytoplasm] + 45 ADP [cytoplasm] + YMR306W [endoplasmic reticulum] | several | - | - | -
YMR306W_ERADL_sec_Sbh1p_Sss1p_Ssh1p_Cdc48p_Ubx2p_Ufd1p_Npl4p_complex: YMR306W_M9_Survaliancecplx formation of misfoled protein_Yos9p_Hrd1p_Hrd3p | 8 Ubiquitin_for_Transfer [cytoplasm] + YMR306W_M9_misf_G5 [endoplasmic reticulum] => 8 Ubiquitin [cytoplasm] + YMR306W_M9_misf_G6 [cytoplasm] | several | - | - | -
YMR306W_ERAD7A_sec_Dsk2p_Rad23p_Png1p_Uba1p_complex: YMR306W M9 ERAD sec Dsk2p Rad23p Png1p Uba1p complex | YMR306W_M9_misf_G6 [cytoplasm] => 16 N-acetyl-alpha-D-glucosamine 1-phosphate [cytoplasm] + 56 D-mannose [endoplasmic reticulum] + YMR306W_misfolding [cytoplasm] | several | - | - | -
YMR306W_COPII_ERGL_sec_Sec13p_Sec31p_Sec16p_Sed4p_Sec5p_Sec17p_complex: YMR306W_M8_COPII_common_ERGLA_Sec12p_Sar1p_Sec23p_Sec24p_Erv29p COPII formation | YMR306W_M8_COP_coated [endoplasmic reticulum] => YMR306W_M8_COP_coated [cytoplasm] | several | - | - | -
YMR306W_COPII_ERGL_sec_Ypt1p_Uso1p_bug1p_Bet3p_Bet5p_Trs20p_Trs23p_Trs31p_Trs33p_complex: YMR306W_M8_COPII_common_ERGLA_Ypt1p_Uso1p_bug1p_Bet3p_Bet5p_Trs20p_Trs23p_Trs31p_Trs33p COPII fusion | H2O [cytoplasm] + GTP [cytoplasm] + YMR306W_M8_COP_coated [cytoplasm] => H+ [cytoplasm] + phosphate [cytoplasm] + GDP [cytoplasm] + YMR306W_M8 [Golgi] | several | - | - | -
YMR306W_transportFromGolgiToOthercompartment: YMR306W M8 GNG G4 mature transportFromGolgiToOthercompartment | YMR306W_M8_GNG_G4_mature [Golgi] => YMR306W_folding [mitochondrion] | several | - | - | -
r_0005_2_complex_formation | YMR306W_folding [mitochondrion] => r_0005_2_complex [cytoplasm] | several | - | - | -
YMR313C_importing_lp: Importing YMR313C into lp | YMR313C_peptide [cytoplasm] => YMR313C_peptide [lipid particle] | several | - | - | -
YMR313C_subunit_export_lp: export YMR313C subunit from lp | YMR313C_subunit [lipid particle] => YMR313C_subunit [cytoplasm] | several | - | - | -
YMR319C_Post_translation_PSTA_sec_BIP_NEFS_complex | 14 H2O [cytoplasm] + 14 ATP [cytoplasm] + YMR319C_translocate_3 [cytoplasm] => 14 H+ [cytoplasm] + 14 phosphate [cytoplasm] + 14 ADP [cytoplasm] + YMR319C [endoplasmic reticulum] | several | - | - | -
YMR319C_ERADL_sec_Sbh1p_Sss1p_Ssh1p_Cdc48p_Ubx2p_Ufd1p_Npl4p_complex: YMR319C_Survaliancecplx formation of misfoled protein_Yos9p_Hrd1p_Hrd3p | 8 Ubiquitin_for_Transfer [cytoplasm] + YMR319C_misf_G5 [endoplasmic reticulum] => 8 Ubiquitin [cytoplasm] + YMR319C_misf_G6 [cytoplasm] | several | - | - | -
YMR319C_COPII_ERGL_sec_Sec13p_Sec31p_Sec16p_Sed4p_Sec5p_Sec17p_complex: YMR319C_COPII_common_ERGLA_Sec12p_Sar1p_Sec23p_Sec24p_Erv29p COPII formation | YMR319C_COP_coated [endoplasmic reticulum] => YMR319C_COP_coated [cytoplasm] | several | - | - | -
YMR319C_COPII_ERGL_sec_Ypt1p_Uso1p_bug1p_Bet3p_Bet5p_Trs20p_Trs23p_Trs31p_Trs33p_complex: YMR319C_COPII_common_ERGLA_Ypt1p_Uso1p_bug1p_Bet3p_Bet5p_Trs20p_Trs23p_Trs31p_Trs33p COPII fusion | H2O [cytoplasm] + GTP [cytoplasm] + YMR319C_COP_coated [cytoplasm] => H+ [cytoplasm] + phosphate [cytoplasm] + GDP [cytoplasm] + YMR319C [Golgi] | several | - | - | -
YMR319C_LDSV_sec_Arf1p_Sec3p_Sec5p_Sec6p_Sec8p_Sec10p_Sec15p_Exo70p_Exo84p_Sec4p_Chc1p_Clc1p_complex: YMR319C mature LDSV Arf1p Sec3p Sec5p Sec6p Sec8p Sec10p Sec15p Exo70p Exo84p Sec4p Chc1p Clc1p | H2O [cytoplasm] + GTP [cytoplasm] + YMR319C_mature [Golgi] => H+ [cytoplasm] + phosphate [cytoplasm] + GDP [cytoplasm] + YMR319C_folding [cell envelope] | several | - | - | -
r_1178_1_complex_formation | YMR319C_folding [cell envelope] => r_1178_1_complex [cytoplasm] | several | - | - | -
YNL003C_importing_m: Importing YNL003C into m | YNL003C_peptide [cytoplasm] => YNL003C_peptide [mitochondrion] | several | - | - | -
YNL003C_subunit_export_m: export YNL003C subunit from m | YNL003C_subunit [mitochondrion] => YNL003C_subunit [cytoplasm] | several | - | - | -
YNL029C_co_translation_TC_sec_SPC_complex: YNL029C Signal peptidase | H2O [cytoplasm] + YNL029C_translocate_3 [cytoplasm] => YNL029C [endoplasmic reticulum] + YNL029C_sp [endoplasmic reticulum] | several | - | - | -
YNL029C_export_sp_to_c: YNL029C_export sp to cytosol | YNL029C_sp [endoplasmic reticulum] => YNL029C_sp [cytoplasm] | several | - | - | -
YNL029C_ERADM_sec_Sbh1p_Sss1p_Ssh1p_Cdc48p_Ubx2p_Ufd1p_Npl4p_complex: YNL029C M9 ERADM sec Sbh1p Sss1p Ssh1p Cdc48p Ubx2p Ufd1p Npl4p complex | 8 Ubiquitin_for_Transfer [cytoplasm] + YNL029C_M9_misf_G5 [endoplasmic reticulum] => 8 Ubiquitin [cytoplasm] + YNL029C_M9_misf_G6 [cytoplasm] | several | - | - | -
YNL029C_ERAD7A_sec_Dsk2p_Rad23p_Png1p_Uba1p_complex: YNL029C M9 ERAD sec Dsk2p Rad23p Png1p Uba1p complex | YNL029C_M9_misf_G6 [cytoplasm] => 2 N-acetyl-alpha-D-glucosamine 1-phosphate [cytoplasm] + 7 D-mannose [endoplasmic reticulum] + YNL029C_misfolding [cytoplasm] | several | - | - | -
YNL029C_COPII_ERGL_sec_Sec13p_Sec31p_Sec16p_Sed4p_Sec5p_Sec17p_complex: YNL029C_M8_COPII_common_ERGLA_Sec12p_Sar1p_Sec23p_Sec24p_Erv29p COPII formation | YNL029C_M8_COP_coated [endoplasmic reticulum] => YNL029C_M8_COP_coated [cytoplasm] | several | - | - | -
YNL029C_COPII_ERGL_sec_Ypt1p_Uso1p_bug1p_Bet3p_Bet5p_Trs20p_Trs23p_Trs31p_Trs33p_complex: YNL029C_M8_COPII_common_ERGLA_Ypt1p_Uso1p_bug1p_Bet3p_Bet5p_Trs20p_Trs23p_Trs31p_Trs33p COPII fusion | H2O [cytoplasm] + GTP [cytoplasm] + YNL029C_M8_COP_coated [cytoplasm] => H+ [cytoplasm] + phosphate [cytoplasm] + GDP [cytoplasm] + YNL029C_M8 [Golgi] | several | - | - | -
YNL029C_GLER_COPI_formation_sec_Arf1p_Gea1p_Gea2p_Rer1p_Erd2p_Cop1p_Sec26p_Sec27p_Sec21p_Ret2p_Sec28p_Ret3p_complex: YNL029C M8 GNG G4 mature GLER COPI formation Arf1p Gea1p Gea2p Rer1p Erd2p Cop1p Sec26p Sec27p Sec21p Ret2p Sec28p Ret3p | 2 H2O [cytoplasm] + 2 GTP [cytoplasm] + YNL029C_M8_GNG_G4_mature [Golgi] => 2 H+ [cytoplasm] + 2 phosphate [cytoplasm] + 2 GDP [cytoplasm] + YNL029C_M8_GNG_G4_mature_COPI_G1 [cytoplasm] | several | - | - | -
YNL029C_GLER_COPI_uncoating_and_fission_sec_Rer1p_Ret2p_Cop1p_Sec27p_Sec21p_Bet1p_complex: YNL029C M8 GNG G4 mature GLER COPI uncoating and fission Rer1p Ret2p Cop1p Sec27p Sec21p Bet1p | YNL029C_M8_GNG_G4_mature_COPI_G1 [cytoplasm] => YNL029C_mature [endoplasmic reticulum] | several | - | - | -
YNL037C_importing_m: Importing YNL037C into m | YNL037C_peptide [cytoplasm] => YNL037C_peptide [mitochondrion] | several | - | - | -
YNL037C_subunit_export_m: export YNL037C subunit from m | YNL037C_subunit [mitochondrion] => YNL037C_subunit [cytoplasm] | several | - | - | -
YNL038W_Post_translation_PSTB_sec_Get1_Get2_complex | YNL038W_translocate_2 [cytoplasm] => YNL038W [endoplasmic reticulum] | several | - | - | -
YNL038W_GPIRII_sec_Bst1p_complex: YNL038W_GPI_removes the acyl chain from the inositol_Bst1p | YNL038W_GPI_G1 [endoplasmic reticulum] => palmitate [endoplasmic reticulum membrane] + YNL038W_GPI_G2 [endoplasmic reticulum] | several | - | - | -
YNL038W_ERADC_sec_Sbh1p_Sss1p_Ssh1p_Cdc48p_Ubx2p_Ufd1p_Npl4p_complex: YNL038W_GPI_G6_Survaliancecplx formation of misfoled protein_Yos9p_Hrd1p_Hrd3p | 8 Ubiquitin_for_Transfer [cytoplasm] + YNL038W_GPI_G6_misf_G5 [endoplasmic reticulum] => 8 Ubiquitin [cytoplasm] + YNL038W_GPI_G6_misf_G6 [cytoplasm] | several | - | - | -
YNL038W_COPII_ERGL_sec_Sec13p_Sec31p_Sec16p_Sed4p_Sec5p_Sec17p_complex: YNL038W_GPI_G6_COPII_GPI_ERGLB_Sec13p_Sec31p_Sec16p_Sed4p_Sec5p_Sec17p COPII formation | YNL038W_GPI_G6_GPI_G1_COP [endoplasmic reticulum] => YNL038W_GPI_G6_GPI_G2_COP [cytoplasm] | several | - | - | -
YNL038W_COPII_ERGL_sec_Ypt1p_Uso1p_bug1p_Bet3p_Bet5p_Trs20p_Trs23p_Trs31p_Trs33p_complex: YNL038W_GPI_G6_COPII_GPI_ERGLB_Ypt1p_Uso1p_bug1p_Bet3p_Bet5p_Trs20p_Trs23p_Trs31p_Trs33p COPII fusion | H2O [cytoplasm] + GTP [cytoplasm] + YNL038W_GPI_G6_GPI_G2_COP [cytoplasm] => H+ [cytoplasm] + phosphate [cytoplasm] + GDP [cytoplasm] + YNL038W_GPI_G6 [Golgi] | several | - | - | -
YNL038W_transportFromGolgiToOthercompartment: YNL038W GPI G6 mature transportFromGolgiToOthercompartment | YNL038W_GPI_G6_mature [Golgi] => YNL038W_folding [cytoplasm] | several | - | - | -
YNL048W_co_translation_TC_sec_SPC_complex: YNL048W Signal peptidase | H2O [cytoplasm] + YNL048W_translocate_3 [cytoplasm] => YNL048W [endoplasmic reticulum] + YNL048W_sp [endoplasmic reticulum] | several | - | - | -
YNL048W_export_sp_to_c: YNL048W_export sp to cytosol | YNL048W_sp [endoplasmic reticulum] => YNL048W_sp [cytoplasm] | several | - | - | -
YNL048W_ERADM_sec_Sbh1p_Sss1p_Ssh1p_Cdc48p_Ubx2p_Ufd1p_Npl4p_complex: YNL048W M9 ERADM sec Sbh1p Sss1p Ssh1p Cdc48p Ubx2p Ufd1p Npl4p complex | 8 Ubiquitin_for_Transfer [cytoplasm] + YNL048W_M9_misf_G5 [endoplasmic reticulum] => 8 Ubiquitin [cytoplasm] + YNL048W_M9_misf_G6 [cytoplasm] | several | - | - | -
YNL048W_ERAD7A_sec_Dsk2p_Rad23p_Png1p_Uba1p_complex: YNL048W M9 ERAD sec Dsk2p Rad23p Png1p Uba1p complex | YNL048W_M9_misf_G6 [cytoplasm] => 8 N-acetyl-alpha-D-glucosamine 1-phosphate [cytoplasm] + 28 D-mannose [endoplasmic reticulum] + YNL048W_misfolding [cytoplasm] | several | - | - | -
YNL048W_COPII_ERGL_sec_Sec13p_Sec31p_Sec16p_Sed4p_Sec5p_Sec17p_complex: YNL048W_M8_COPII_common_ERGLA_Sec12p_Sar1p_Sec23p_Sec24p_Erv29p COPII formation | YNL048W_M8_COP_coated [endoplasmic reticulum] => YNL048W_M8_COP_coated [cytoplasm] | several | - | - | -
YNL048W_COPII_ERGL_sec_Ypt1p_Uso1p_bug1p_Bet3p_Bet5p_Trs20p_Trs23p_Trs31p_Trs33p_complex: YNL048W_M8_COPII_common_ERGLA_Ypt1p_Uso1p_bug1p_Bet3p_Bet5p_Trs20p_Trs23p_Trs31p_Trs33p COPII fusion | H2O [cytoplasm] + GTP [cytoplasm] + YNL048W_M8_COP_coated [cytoplasm] => H+ [cytoplasm] + phosphate [cytoplasm] + GDP [cytoplasm] + YNL048W_M8 [Golgi] | several | - | - | -
YNL048W_GLER_COPI_formation_sec_Arf1p_Gea1p_Gea2p_Rer1p_Erd2p_Cop1p_Sec26p_Sec27p_Sec21p_Ret2p_Sec28p_Ret3p_complex: YNL048W M8 GNG G4 mature GLER COPI formation Arf1p Gea1p Gea2p Rer1p Erd2p Cop1p Sec26p Sec27p Sec21p Ret2p Sec28p Ret3p | 2 H2O [cytoplasm] + 2 GTP [cytoplasm] + YNL048W_M8_GNG_G4_mature [Golgi] => 2 H+ [cytoplasm] + 2 phosphate [cytoplasm] + 2 GDP [cytoplasm] + YNL048W_M8_GNG_G4_mature_COPI_G1 [cytoplasm] | several | - | - | -
YNL048W_GLER_COPI_uncoating_and_fission_sec_Rer1p_Ret2p_Cop1p_Sec27p_Sec21p_Bet1p_complex: YNL048W M8 GNG G4 mature GLER COPI uncoating and fission Rer1p Ret2p Cop1p Sec27p Sec21p Bet1p | YNL048W_M8_GNG_G4_mature_COPI_G1 [cytoplasm] => YNL048W_mature [endoplasmic reticulum] | several | - | - | -
YNL048W_GLER3_Final_demand: YNL048W_M8_GNG_G4_mature_GLER3_final demand | YNL048W_mature [endoplasmic reticulum] => YNL048W_folding [endoplasmic reticulum membrane] | several | - | - | -
r_4310_fwd_complex_formation | YNL048W_folding [endoplasmic reticulum membrane] => r_4310_fwd_complex [cytoplasm] | several | - | - | -
r_4310_rvs_complex_formation | YNL048W_folding [endoplasmic reticulum membrane] => r_4310_rvs_complex [cytoplasm] | several | - | - | -
r_4311_fwd_complex_formation | YNL048W_folding [endoplasmic reticulum membrane] => r_4311_fwd_complex [cytoplasm] | several | - | - | -
r_4311_rvs_complex_formation | YNL048W_folding [endoplasmic reticulum membrane] => r_4311_rvs_complex [cytoplasm] | several | - | - | -
r_4678_complex_formation | YNL048W_folding [endoplasmic reticulum membrane] => r_4678_complex [cytoplasm] | several | - | - | -
r_4679_complex_formation | YNL048W_folding [endoplasmic reticulum membrane] => r_4679_complex [cytoplasm] | several | - | - | -
YNL052W_importing_m: Importing YNL052W into m | YNL052W_peptide [cytoplasm] => YNL052W_peptide [mitochondrion] | several | - | - | -
YNL052W_subunit_export_m: export YNL052W subunit from m | YNL052W_subunit [mitochondrion] => YNL052W_subunit [cytoplasm] | several | - | - | -
YNL065W_Post_translation_PSTA_sec_BIP_NEFS_complex | 15 H2O [cytoplasm] + 15 ATP [cytoplasm] + YNL065W_translocate_3 [cytoplasm] => 15 H+ [cytoplasm] + 15 phosphate [cytoplasm] + 15 ADP [cytoplasm] + YNL065W [endoplasmic reticulum] | several | - | - | -
YNL065W_ERADL_sec_Sbh1p_Sss1p_Ssh1p_Cdc48p_Ubx2p_Ufd1p_Npl4p_complex: YNL065W_Survaliancecplx formation of misfoled protein_Yos9p_Hrd1p_Hrd3p | 8 Ubiquitin_for_Transfer [cytoplasm] + YNL065W_misf_G5 [endoplasmic reticulum] => 8 Ubiquitin [cytoplasm] + YNL065W_misf_G6 [cytoplasm] | several | - | - | -
YNL065W_COPII_ERGL_sec_Sec13p_Sec31p_Sec16p_Sed4p_Sec5p_Sec17p_complex: YNL065W_COPII_common_ERGLA_Sec12p_Sar1p_Sec23p_Sec24p_Erv29p COPII formation | YNL065W_COP_coated [endoplasmic reticulum] => YNL065W_COP_coated [cytoplasm] | several | - | - | -
YNL065W_COPII_ERGL_sec_Ypt1p_Uso1p_bug1p_Bet3p_Bet5p_Trs20p_Trs23p_Trs31p_Trs33p_complex: YNL065W_COPII_common_ERGLA_Ypt1p_Uso1p_bug1p_Bet3p_Bet5p_Trs20p_Trs23p_Trs31p_Trs33p COPII fusion | H2O [cytoplasm] + GTP [cytoplasm] + YNL065W_COP_coated [cytoplasm] => H+ [cytoplasm] + phosphate [cytoplasm] + GDP [cytoplasm] + YNL065W [Golgi] | several | - | - | -
YNL065W_LDSV_sec_Arf1p_Sec3p_Sec5p_Sec6p_Sec8p_Sec10p_Sec15p_Exo70p_Exo84p_Sec4p_Chc1p_Clc1p_complex: YNL065W mature LDSV Arf1p Sec3p Sec5p Sec6p Sec8p Sec10p Sec15p Exo70p Exo84p Sec4p Chc1p Clc1p | H2O [cytoplasm] + GTP [cytoplasm] + YNL065W_mature [Golgi] => H+ [cytoplasm] + phosphate [cytoplasm] + GDP [cytoplasm] + YNL065W_folding [cell envelope] | several | - | - | -
r_1795_fwd_complex_formation | YNL065W_folding [cell envelope] => r_1795_fwd_complex [cytoplasm] | several | - | - | -
r_1795_rvs_complex_formation | YNL065W_folding [cell envelope] => r_1795_rvs_complex [cytoplasm] | several | - | - | -
r_1816_fwd_complex_formation | YNL065W_folding [cell envelope] => r_1816_fwd_complex [cytoplasm] | several | - | - | -
r_1816_rvs_complex_formation | YNL065W_folding [cell envelope] => r_1816_rvs_complex [cytoplasm] | several | - | - | -
r_2190_fwd_complex_formation | YNL065W_folding [cell envelope] => r_2190_fwd_complex [cytoplasm] | several | - | - | -
r_2190_rvs_complex_formation | YNL065W_folding [cell envelope] => r_2190_rvs_complex [cytoplasm] | several | - | - | -
r_2191_fwd_complex_formation | YNL065W_folding [cell envelope] => r_2191_fwd_complex [cytoplasm] | several | - | - | -
r_2191_rvs_complex_formation | YNL065W_folding [cell envelope] => r_2191_rvs_complex [cytoplasm] | several | - | - | -
r_4493_fwd_complex_formation | YNL065W_folding [cell envelope] => r_4493_fwd_complex [cytoplasm] | several | - | - | -
r_4493_rvs_complex_formation | YNL065W_folding [cell envelope] => r_4493_rvs_complex [cytoplasm] | several | - | - | -
YNL071W_importing_m: Importing YNL071W into m | YNL071W_peptide [cytoplasm] => YNL071W_peptide [mitochondrion] | several | - | - | -
YNL071W_subunit_export_m: export YNL071W subunit from m | YNL071W_subunit [mitochondrion] => YNL071W_subunit [cytoplasm] | several | - | - | -
YNL073W_importing_m: Importing YNL073W into m | YNL073W_peptide [cytoplasm] => YNL073W_peptide [mitochondrion] | several | - | - | -
YNL073W_subunit_export_m: export YNL073W subunit from m | YNL073W_subunit [mitochondrion] => YNL073W_subunit [cytoplasm] | several | - | - | -
YNL101W_Post_translation_PSTA_sec_BIP_NEFS_complex | 18 H2O [cytoplasm] + 18 ATP [cytoplasm] + YNL101W_translocate_3 [cytoplasm] => 18 H+ [cytoplasm] + 18 phosphate [cytoplasm] + 18 ADP [cytoplasm] + YNL101W [endoplasmic reticulum] | several | - | - | -
YNL101W_ERADL_sec_Sbh1p_Sss1p_Ssh1p_Cdc48p_Ubx2p_Ufd1p_Npl4p_complex: YNL101W_Survaliancecplx formation of misfoled protein_Yos9p_Hrd1p_Hrd3p | 8 Ubiquitin_for_Transfer [cytoplasm] + YNL101W_misf_G5 [endoplasmic reticulum] => 8 Ubiquitin [cytoplasm] + YNL101W_misf_G6 [cytoplasm] | several | - | - | -
YNL101W_COPII_ERGL_sec_Sec13p_Sec31p_Sec16p_Sed4p_Sec5p_Sec17p_complex: YNL101W_COPII_common_ERGLA_Sec12p_Sar1p_Sec23p_Sec24p_Erv29p COPII formation | YNL101W_COP_coated [endoplasmic reticulum] => YNL101W_COP_coated [cytoplasm] | several | - | - | -
YNL101W_COPII_ERGL_sec_Ypt1p_Uso1p_bug1p_Bet3p_Bet5p_Trs20p_Trs23p_Trs31p_Trs33p_complex: YNL101W_COPII_common_ERGLA_Ypt1p_Uso1p_bug1p_Bet3p_Bet5p_Trs20p_Trs23p_Trs31p_Trs33p COPII fusion | H2O [cytoplasm] + GTP [cytoplasm] + YNL101W_COP_coated [cytoplasm] => H+ [cytoplasm] + phosphate [cytoplasm] + GDP [cytoplasm] + YNL101W [Golgi] | several | - | - | -
YNL101W_ALPtransport_sec_Apl6p_Aps3p_Apm3p_Apl5p_Vam3p_Clc1p_Chc1p_Arf1p_Swa2p_Vps1p_complex: YNL101W_mature_Direct vacuol transit pathway_Apl6p_Aps3p_Apm3p_Apl5p_Vam3p_Clc1p_Chc1p_Arf1p_Swa2p_Vps1p | 4 H2O [cytoplasm] + 4 GTP [cytoplasm] + YNL101W_mature [Golgi] => 4 H+ [cytoplasm] + 4 phosphate [cytoplasm] + 4 GDP [cytoplasm] + YNL101W_folding [vacuolar membrane] | several | - | - | -
r_1188_2_complex_formation | YNL101W_folding [vacuolar membrane] => r_1188_2_complex [cytoplasm] | several | - | - | -
r_1198_2_complex_formation | YNL101W_folding [vacuolar membrane] => r_1198_2_complex [cytoplasm] | several | - | - | -
r_1204_2_complex_formation | YNL101W_folding [vacuolar membrane] => r_1204_2_complex [cytoplasm] | several | - | - | -
r_1210_2_complex_formation | YNL101W_folding [vacuolar membrane] => r_1210_2_complex [cytoplasm] | several | - | - | -
r_1222_2_complex_formation | YNL101W_folding [vacuolar membrane] => r_1222_2_complex [cytoplasm] | several | - | - | -
YNL129W_importing_v: Importing YNL129W into v | YNL129W_peptide [cytoplasm] => YNL129W_peptide [vacuole] | several | - | - | -
YNL129W_subunit_export_v: export YNL129W subunit from v | YNL129W_subunit [vacuole] => YNL129W_subunit [cytoplasm] | several | - | - | -
YNL130C_importing_m: Importing YNL130C into m | YNL130C_peptide [cytoplasm] => YNL130C_peptide [mitochondrion] | several | - | - | -
YNL130C_subunit_export_m: export YNL130C subunit from m | YNL130C_subunit [mitochondrion] => YNL130C_subunit [cytoplasm] | several | - | - | -
YNL142W_co_translation_TC_sec_SPC_complex: YNL142W Signal peptidase | H2O [cytoplasm] + YNL142W_translocate_3 [cytoplasm] => YNL142W [endoplasmic reticulum] + YNL142W_sp [endoplasmic reticulum] | several | - | - | -
YNL142W_export_sp_to_c: YNL142W_export sp to cytosol | YNL142W_sp [endoplasmic reticulum] => YNL142W_sp [cytoplasm] | several | - | - | -
YNL142W_ERADL_sec_Sbh1p_Sss1p_Ssh1p_Cdc48p_Ubx2p_Ufd1p_Npl4p_complex: YNL142W_M9_Survaliancecplx formation of misfoled protein_Yos9p_Hrd1p_Hrd3p | 8 Ubiquitin_for_Transfer [cytoplasm] + YNL142W_M9_misf_G5 [endoplasmic reticulum] => 8 Ubiquitin [cytoplasm] + YNL142W_M9_misf_G6 [cytoplasm] | several | - | - | -
YNL142W_ERAD7A_sec_Dsk2p_Rad23p_Png1p_Uba1p_complex: YNL142W M9 ERAD sec Dsk2p Rad23p Png1p Uba1p complex | YNL142W_M9_misf_G6 [cytoplasm] => 2 N-acetyl-alpha-D-glucosamine 1-phosphate [cytoplasm] + 7 D-mannose [endoplasmic reticulum] + YNL142W_misfolding [cytoplasm] | several | - | - | -
YNL142W_COPII_ERGL_sec_Sec13p_Sec31p_Sec16p_Sed4p_Sec5p_Sec17p_complex: YNL142W_M8_COPII_common_ERGLA_Sec12p_Sar1p_Sec23p_Sec24p_Erv29p COPII formation | YNL142W_M8_COP_coated [endoplasmic reticulum] => YNL142W_M8_COP_coated [cytoplasm] | several | - | - | -
YNL142W_COPII_ERGL_sec_Ypt1p_Uso1p_bug1p_Bet3p_Bet5p_Trs20p_Trs23p_Trs31p_Trs33p_complex: YNL142W_M8_COPII_common_ERGLA_Ypt1p_Uso1p_bug1p_Bet3p_Bet5p_Trs20p_Trs23p_Trs31p_Trs33p COPII fusion | H2O [cytoplasm] + GTP [cytoplasm] + YNL142W_M8_COP_coated [cytoplasm] => H+ [cytoplasm] + phosphate [cytoplasm] + GDP [cytoplasm] + YNL142W_M8 [Golgi] | several | - | - | -
YNL142W_LDSV_sec_Arf1p_Sec3p_Sec5p_Sec6p_Sec8p_Sec10p_Sec15p_Exo70p_Exo84p_Sec4p_Chc1p_Clc1p_complex: YNL142W M8 GNG G4 mature LDSV Arf1p Sec3p Sec5p Sec6p Sec8p Sec10p Sec15p Exo70p Exo84p Sec4p Chc1p Clc1p | H2O [cytoplasm] + GTP [cytoplasm] + YNL142W_M8_GNG_G4_mature [Golgi] => H+ [cytoplasm] + phosphate [cytoplasm] + GDP [cytoplasm] + YNL142W_folding [cell envelope] | several | - | - | -
r_1115_3_fwd_complex_formation | 3 YNL142W_folding [cell envelope] => r_1115_3_fwd_complex [cytoplasm] | several | - | - | -
r_1115_3_rvs_complex_formation | 3 YNL142W_folding [cell envelope] => r_1115_3_rvs_complex [cytoplasm] | several | - | - | -
YNL169C_importing_m: Importing YNL169C into m | YNL169C_peptide [cytoplasm] => YNL169C_peptide [mitochondrion] | several | - | - | -
YNL169C_subunit_export_m: export YNL169C subunit from m | YNL169C_subunit [mitochondrion] => YNL169C_subunit [cytoplasm] | several | - | - | -
YNL192W_Post_translation_PSTA_sec_BIP_NEFS_complex | 28 H2O [cytoplasm] + 28 ATP [cytoplasm] + YNL192W_translocate_3 [cytoplasm] => 28 H+ [cytoplasm] + 28 phosphate [cytoplasm] + 28 ADP [cytoplasm] + YNL192W [endoplasmic reticulum] | several | - | - | -
YNL192W_ERADL_sec_Sbh1p_Sss1p_Ssh1p_Cdc48p_Ubx2p_Ufd1p_Npl4p_complex: YNL192W_Survaliancecplx formation of misfoled protein_Yos9p_Hrd1p_Hrd3p | 8 Ubiquitin_for_Transfer [cytoplasm] + YNL192W_misf_G5 [endoplasmic reticulum] => 8 Ubiquitin [cytoplasm] + YNL192W_misf_G6 [cytoplasm] | several | - | - | -